BO (cumbof/muODE): Reactions with no subsystem (part 2 of 2)
Organism: an organism or community that the file does not name
357 reactions and 86 genes.

- H+ [extracellular space] + Butyrate [extracellular space] <-> H+ [cytosol] + Butyrate [cytosol]. Butyrate transport via proton symport, reversible, no gene assigned.
- UTP + Glucose-1-phosphate <-> PPi + UDP-glucose in the cytosol. UTP:alpha-D-glucose-1-phosphate uridylyltransferase (EC 2.7.7.64, 2.7.7.9), no gene assigned. MetaNetX MNXR100022.
- UDP-glucose + glucosyl-inner core oligosaccharide lipid A <-> UDP + galactosyl-glucosyl-inner core oligosaccharide lipid A in the cytosol. galactosyltransferase I (LPS core synthesis), no gene assigned.
- UDP-glucose + galactosyl-glucosyl-inner core oligosaccharide lipid A <-> UDP + glucosyl-galactosyl-glucosyl-inner core oligosaccharide lipid A in the cytosol. glucosyltransferase II (LPS core synthesis), no gene assigned.
- UDP-glucose + glucosyl-galactosyl-glucosyl-inner core oligosaccharide lipid A <-> UDP + glucosyl-glucosyl-galactosyl-glucosyl-inner core oligosaccharide lipid A in the cytosol. glucosyltransferase III (LPS core synthesis), no gene assigned.
- ADP-L-glycero-D-manno-heptose + glucosyl-glucosyl-galactosyl-glucosyl-inner core oligosaccharide lipid A <-> ADP + core oligosaccharide lipid A in the cytosol. heptosyltransferase IV (LPS core synthesis), no gene assigned.
- UDP-glucose + inner core oligosaccharide lipid A -> 4 H+ + UDP + glucosyl-inner core oligosaccharide lipid A in the cytosol. glucosyltransferase I (LPS core synthesis), no gene assigned.
- H+ + ATP + Thiamine phosphate -> TPP + ADP in the cytosol. ATP:thiamin-phosphate phosphotransferase (EC 2.7.4.16), no gene assigned. KEGG R00617; MetaNetX MNXR104907.
- 2-Hydroxyethyl-ThPP + Lipoamide <-> TPP + S-Acetyldihydrolipoamide in the cytosol. 2-(alpha-Hydroxyethyl)thiamine diphosphate:lipoamide (EC 1.2.4.1), no gene assigned.
- D-Arabinose5-phosphate <-> D-Ribulose5-phosphate in the cytosol. D-arabinose-5-phosphate aldose-ketose-isomerase (EC 5.3.1.13), no gene assigned. KEGG R01530; MetaNetX MNXR95132.
- Isopentenyldiphosphate + DMAPP <-> H+ + PPi + Geranyldiphosphate in the cytosol. Dimethylallyl-diphosphate:isopentenyl-diphosphate (EC 2.5.1.1), no gene assigned. KEGG R01658; MetaNetX MNXR97512.
- Isopentenyldiphosphate + Geranyldiphosphate -> H+ + PPi + Farnesyldiphosphate in the cytosol. Geranyl-diphosphate:isopentenyl-diphosphate geranyltrans-transferase (EC 2.5.1.10), no gene assigned. KEGG R02003; MetaNetX MNXR99634.
- 5 Isopentenyldiphosphate + Farnesyldiphosphate -> 5 H+ + 5 PPi + Farnesylfarnesylgeraniol in the cytosol. (2E,6E)-farnesyl-diphosphate:isopentenyl-diphosphate farnesyltranstransferase (adding 5 isopentenyl units) (EC 2.5.1.90), no gene assigned. KEGG R09248; MetaNetX MNXR102153.
- 1-4-Dihydroxy-2-naphthoate + Farnesylfarnesylgeraniol -> CO2 + PPi + 2-Demethylmenaquinol 8 in the cytosol. 1,4-dihydroxy-2-naphthoate octaprenyltransferase (EC 2.5.1.74), no gene assigned.
- Chorismate <-> Isochorismate in the cytosol. Chorismate hydroxymutase (EC 5.4.4.2), no gene assigned. KEGG R01717; MetaNetX MNXR100784.
- H2O + Phosphoenolpyruvate + D-Erythrose4-phosphate -> Phosphate + DAHP in the cytosol. Phosphoenolpyruvate:D-erythrose-4-phosphate C-(1-carboxyvinyl)transferase (phosphate hydrolysing, 2-carboxy-2-oxoethyl-forming) (EC 2.5.1.54, 4.1.2.15), no gene assigned. KEGG R01826; MetaNetX MNXR97218.
- H+ + ATP + dTMP <-> ADP + dTDP in the cytosol. ATP:dTMP phosphotransferase (EC 2.7.4.13, 2.7.4.12), no gene assigned. KEGG R02094; MetaNetX MNXR97804.
- NADP + Shikimate <-> H+ + NADPH + 3-Dehydroshikimate in the cytosol. Shikimate:NADP+ 3-oxidoreductase (EC 1.1.1.25), no gene assigned. KEGG R02413; MetaNetX MNXR104378.
- NADP + Pantoate <-> H+ + NADPH + 2-Dehydropantoate in the cytosol. (R)-Pantoate:NADP+ 2-oxidoreductase (EC 1.1.1.169), no gene assigned. KEGG R02472; MetaNetX MNXR97779.
- ALCTT + H+ + NADPH -> NADP + 2,3-Dihydroxy-isovalerate in the cytosol. 2,3-Dihydroxy-3-methylbutanoate:NADP+ oxidoreductase (isomerizing) (EC 1.1.1.86), no gene assigned. KEGG R03051; MetaNetX MNXR107913.
- 5-Dehydroquinate -> H2O + 3-Dehydroshikimate in the cytosol. 3-Dehydroquinate hydro-lyase (EC 4.2.1.10), no gene assigned. KEGG R03084; MetaNetX MNXR97449.
- H2O + 3-Deoxy-D-manno-octulosonate8-phosphate -> Phosphate + KDO in the cytosol. 3-Deoxy-D-manno-octulosonate-8-phosphate 8-phosphohydrolase (EC 3.1.3.45), no gene assigned. MetaNetX MNXR108110.
- H2O + alpha-Ribazole 5'-phosphate -> Phosphate + alpha-Ribazole in the cytosol. alpha-ribazole 5-phosphate phosphatase (EC 3.1.3.73), no gene assigned. KEGG R04594; MetaNetX MNXR104116.
- Sedoheptulose7-phosphate <-> D-Glycero-D-manno-heptose7-phosphate in the cytosol. D-glycero-beta-D-manno-heptose-7-phosphate aldose-ketose-isomerase (EC 5.3.1.28), no gene assigned. MetaNetX MNXR104235.
- ATP + D-Glycero-D-manno-heptose7-phosphate -> H+ + ADP + D-Glycero-D-manno-heptose1-7-bisphosphate in the cytosol. ATP:D-glycero-beta-D-manno-heptose 7-phosphate 1-phosphotransferase (EC 2.7.1.167), no gene assigned. MetaNetX MNXR109732.
- H2O + D-Glycero-D-manno-heptose1-7-bisphosphate -> Phosphate + D-Glycero-D-manno-heptose1-phosphate in the cytosol. D-glycero-beta-D-manno-heptose 1,7-bisphosphate 7-phosphohydrolase (EC 3.1.3.82), no gene assigned. KEGG R05647; MetaNetX MNXR109733.
- ATP + D-Glycero-D-manno-heptose1-phosphate <-> PPi + ADP-D-glycero-D-manno-heptose in the cytosol. ATP:D-glycero-beta-D-manno-heptose 1-phosphate adenylyltransferase (EC 2.7.7.70), no gene assigned. KEGG R05644; MetaNetX MNXR100378.
- ADP-D-glycero-D-manno-heptose <-> ADP-L-glycero-D-manno-heptose in the cytosol. ADP-D-glycero-D-manno-heptose 6-epimerase (EC 5.1.3.20), no gene assigned. KEGG R05176; MetaNetX MNXR95551.
- kdo2-lipid a + ADP-L-glycero-D-manno-heptose -> ADP + heptosyl-kdo2-lipidA in the cytosol. heptosyltransferase I (LPS core synthesis) (EC 2.4.-.-), no gene assigned.
- ADP-L-glycero-D-manno-heptose + heptosyl-kdo2-lipidA <-> ADP + heptosyl-heptosyl-kdo2-lipidA in the cytosol. heptosyltransferase II (LPS core synthesis) (EC 2.4.99.24), no gene assigned. MetaNetX MNXR100604.
- ATP + heptosyl-heptosyl-kdo2-lipidA -> H+ + ADP + phospho-heptosyl-heptosyl-kdo2-lipidA in the cytosol. LPS heptose kinase I (LPS core synthesis), no gene assigned.
- ADP-L-glycero-D-manno-heptose + phospho-heptosyl-heptosyl-kdo2-lipidA <-> ADP + heptosyl-phospho-heptosyl-heptosyl-kdo2-lipidA in the cytosol. heptosyltransferase III (LPS core synthesis), no gene assigned.
- ATP + heptosyl-phospho-heptosyl-heptosyl-kdo2-lipidA -> H+ + ADP + phospho-heptosyl-phospho-heptosyl-heptosyl-kdo2-lipidA in the cytosol. LPS heptose kinase II (LPS core synthesis), no gene assigned.
- CMP-KDO + phospho-heptosyl-phospho-heptosyl-heptosyl-kdo2-lipidA -> H+ + CMP + kdo-phospho-heptosyl-phospho-heptosyl-heptosyl-kdo2-lipidA in the cytosol. 3-deoxy-D-manno-octulosonic acid transferase III (LPS core biosynthesis), no gene assigned.
- 4 H+ + dTDP-rhamnose + kdo-phospho-heptosyl-phospho-heptosyl-heptosyl-kdo2-lipidA -> dTDP + inner core oligosaccharide lipid A in the cytosol. rhamnosyltransferase I (LPS core biosynthesis), no gene assigned.
- Riboflavin [extracellular space] <-> Riboflavin [cytosol]. Riboflavin permease, no gene assigned.
- ATP + Riboflavin -> H+ + ADP + FMN in the cytosol. ATP:riboflavin 5'-phosphotransferase (EC 2.7.1.26), no gene assigned. KEGG R00549; MetaNetX MNXR103429.
- ATP + FMN <-> PPi + FAD in the cytosol. ATP:FMN adenylyltransferase (EC 2.7.7.2), no gene assigned. KEGG R00161; MetaNetX MNXR95501.
- 17 H+ + 12 NADPH + 6 Malonyl-CoA + Isovaleryl-CoA -> 6 CO2 + 5 H2O + 12 NADP + 7 CoA + fa11 in the cytosol. b-ketoacyl synthetase (Iso-C17:0), no gene assigned.
- H+ [extracellular space] + L-Phenylalanine [extracellular space] <-> H+ [cytosol] + L-Phenylalanine [cytosol]. PHEt6 (EC 2.A.3.1.-), no gene assigned. MetaNetX MNXR102635.
- D-3-Hydroxydodecanoyl-[acp] -> H2O + (2E)-Dodecenoyl-[acp] in the cytosol. (3R)-3-Hydroxybutanoyl-[acyl-carrier-protein] hydro-lyase (EC 2.3.1.85, 2.3.1.86, 4.2.1.58), no gene assigned. KEGG R04965; MetaNetX MNXR94877.
- kdo2-lipid iva + Dodecanoyl-ACP -> ACP + Lauroyl-KDO2-lipid IV(A) in the cytosol. Endotoxin Synthesis (lauroyl transferase) (EC 2.3.1.241), no gene assigned. KEGG R05146; MetaNetX MNXR109353.
- Myristoyl-ACP + Lauroyl-KDO2-lipid IV(A) -> ACP + kdo2-lipid a in the cytosol. Endotoxin Synthesis (myristoyl transferase) (EC 2.3.1.-), no gene assigned. KEGG R05075; MetaNetX MNXR109301.
- H+ [cytosol] + 2 Cl- [extracellular space] <-> H+ [extracellular space] + 2 Cl- [cytosol]. Chloride/proton antiport, no gene assigned. MetaNetX MNXR96796.
- 23 H+ + 16 NADPH + Acetoacetyl-ACP + 7 Malonyl-acyl-carrierprotein- -> 7 CO2 + 8 H2O + 16 NADP + 7 ACP + Octadecanoyl-ACP in the cytosol. Fatty acid biosynthesis (n-C18:0), no gene assigned.
- H+ + Octadecanoyl-ACP + 1-octadecanoyl-sn-glycerol 3-phosphate -> ACP + 1,2-dioctadecanoyl-sn-glycerol 3-phosphate in the cytosol. 1-octadecanoyl-sn-glycerol 3-phosphate O-acyltransferase (n-C18:0) (EC 2.3.1.51), no gene assigned.
- Glycerol-3-phosphate + Octadecanoyl-ACP -> ACP + 1-octadecanoyl-sn-glycerol 3-phosphate in the cytosol. glycerol-3-phosphate acyltransferase (C18:0) (EC 2.3.1.15), no gene assigned.
- 5-Deoxyribose-1-phosphate <-> 5-deoxy-D-ribulose-1-phosphate-c0 in the cytosol. S-methyl-5-thioribose-1-phosphate isomerase, no gene assigned.
- 5-deoxy-D-ribulose-1-phosphate-c0 <-> Acetaldehyde + Glycerone-phosphate in the cytosol. 5-deoxyribulose-1-phosphate aldolase (EC 4.1.2.62), no gene assigned.
- Acetaldehyde [cytosol] <-> Acetaldehyde [extracellular space]. acetaldehyde transport via diffusion (extracellular to periplasm), no gene assigned.
- deoxyribose-5-phosphate <-> Acetaldehyde + Glyceraldehyde3-phosphate in the cytosol. 2-deoxy-D-ribose-5-phosphate acetaldehyde-lyase (D-glyceraldehyde-3-phosphate-forming) (EC 4.1.2.4), no gene assigned. KEGG R01066; MetaNetX MNXR97787.
- H+ + NADH + Glycerone-phosphate -> NAD + Glycerol-3-phosphate in the cytosol. sn-Glycerol-3-phosphate:NAD+ 2-oxidoreductase (EC 1.1.1.94), no gene assigned. KEGG R00842; MetaNetX MNXR99876.
- Glycerol-3-phosphate + CDP-1,2-dioctadecanoylglycerol -> CMP + Phosphatidylglycerophosphate dioctadecanoyl in the cytosol. Phosphatidylglycerol synthase (n-C18:0) (EC 2.7.8.5), no gene assigned.
- H2O + Phosphatidylglycerophosphate dioctadecanoyl -> H+ + Phosphate + Phosphatidylglycerol dioctadecanoyl in the cytosol. phosphatidylglycerol phosphate phosphatase (n-C18:0) (EC 3.1.3.27), no gene assigned.
- 2 Phosphatidylglycerol dioctadecanoyl <-> Glycerol + Stearoylcardiolipin (B. subtilis) in the cytosol. stearoyl-cardiolipin synthase, no gene assigned.
- 2 Diisoheptadecanoylphosphatidylglycerol <-> Glycerol + Isoheptadecanoylcardiolipin (B. subtilis) in the cytosol. isoheptadecanoyl-cardiolipin synthase, no gene assigned.
- 2 Dianteisoheptadecanoylphosphatidylglycerol <-> Glycerol + Anteisoheptadecanoylcardiolipin (B. subtilis) in the cytosol. anteisoheptadecanoyl-cardiolipin synthase, no gene assigned.
- Glycerol [cytosol] <-> Glycerol [extracellular space]. glycerol transport in/out via diffusion reversible, no gene assigned. MetaNetX MNXR100343.
- Glycerol-3-phosphate + fa11coa -> CoA + 1-isoheptadecanoyl-sn-glycerol 3-phosphate in the cytosol. isoheptadecanoyl-glycerol-3-phosphate O-acyltransferase (EC 2.3.1.15), no gene assigned.
- fa11coa + 1-isoheptadecanoyl-sn-glycerol 3-phosphate -> H+ + CoA + 1,2-diisoheptadecanoyl-sn-glycerol 3-phosphate in the cytosol. isoheptadecanoyl-1-acylglycerol-3-phosphate O-acyltransferase (EC 2.3.1.51), no gene assigned.
- Glycerol-3-phosphate + fa12coa -> CoA + 1-anteisoheptadecanoyl-sn-glycerol 3-phosphate in the cytosol. anteisoheptadecanoyl-glycerol-3-phosphate O-acyltransferase (EC 2.3.1.15), no gene assigned.
- fa12coa + 1-anteisoheptadecanoyl-sn-glycerol 3-phosphate -> H+ + CoA + 1,2-dianteisoheptadecanoyl-sn-glycerol 3-phosphate in the cytosol. anteisoheptadecanoyl-1-acylglycerol-3-phosphate O-acyltransferase (EC 2.3.1.51), no gene assigned.
- Glycerol-3-phosphate + CDP-1,2-diisoheptadecanoylglycerol <-> CMP + Diisoheptadecanoylphosphatidylglycerophosphate in the cytosol. isoheptadecanoyl-CDPdiacylglycerol:sn-glycerol-3-phosphate 3-phosphatidyltransferase (EC 2.7.8.5), no gene assigned.
- H2O + Diisoheptadecanoylphosphatidylglycerophosphate -> H+ + Phosphate + Diisoheptadecanoylphosphatidylglycerol in the cytosol. isoheptadecanoyl-Phosphatidylglycerophosphate phosphohydrolase (EC 3.1.3.27), no gene assigned.
- Glycerol-3-phosphate + CDP-1,2-dianteisoheptadecanoylglycerol <-> CMP + Dianteisoheptadecanoylphosphatidylglycerophosphate in the cytosol. anteisoheptadecanoyl-CDPdiacylglycerol:sn-glycerol-3-phosphate 3-phosphatidyltransferase (EC 2.7.8.5), no gene assigned.
- H2O + Dianteisoheptadecanoylphosphatidylglycerophosphate -> H+ + Phosphate + Dianteisoheptadecanoylphosphatidylglycerol in the cytosol. anteisoheptadecanoyl-Phosphatidylglycerophosphate phosphohydrolase (EC 3.1.3.27), no gene assigned.
- H+ [extracellular space] + Glycerol-3-phosphate [extracellular space] <-> H+ [cytosol] + Glycerol-3-phosphate [cytosol]. glycerol-3-phosphate transport in via proton symport, no gene assigned.
- H+ + 2 6-7-Dimethyl-8--1-D-ribityllumazine -> Riboflavin + 4--1-D-Ribitylamino-5-aminouracil in the cytosol. 6,7-Dimethyl-8-(1-D-ribityl)lumazine:6,7-dimethyl-8-(1-D-ribityl)lumazine 2,3-butanediyltransferase (EC 2.5.1.9), no gene assigned. KEGG R00066; MetaNetX MNXR103430.
- 5 H+ [cytosol] + O2 [cytosol] + 2 Ubiquinol-8 [cytosol] -> 2 H2O [cytosol] + 5 H+ [extracellular space] + 2 Ubiquinone-8 [cytosol]. ubiquinol oxidase (H+-transporting) (EC 7.1.1.3), no gene assigned.
- H+ + Pretyrosine -> CO2 + H2O + L-Phenylalanine in the cytosol. L-arogenate hydro-lyase (decarboxylating; L-phenylalanine-forming) (EC 4.2.1.51), no gene assigned. KEGG R00691; MetaNetX MNXR95958.
- H+ + 3-Oxopropanoate -> CO2 + Acetaldehyde in the cytosol. rxn04782 (EC 4.2.1.155), no gene assigned. KEGG R06973; MetaNetX MNXR110693.
- H+ + H2O + Guanine -> NH3 + XAN in the cytosol. Guanine aminohydrolase (EC 3.5.4.3), no gene assigned. KEGG R01676; MetaNetX MNXR100464.
- H+ + FAD + Glutaryl-CoA -> CO2 + Crotonyl-CoA + FADH2 in the cytosol. Glutaryl-CoA:(acceptor) 2,3-oxidoreductase (decarboxylating) (EC 1.3.8.6), no gene assigned. KEGG R02487; MetaNetX MNXR100293.
- Crotonyl-CoA + FADH2 -> H+ + FAD + Butyryl-CoA in the cytosol. Butanoyl-CoA:oxygen 2-oxidoreductase (EC 1.3.8.1), no gene assigned. KEGG R01175; MetaNetX MNXR95302.
- Phosphate + Butyryl-CoA <-> CoA + Butanoylphosphate in the cytosol. butanoyl-CoA:phosphate butanoyltransferase (EC 2.3.1.19), no gene assigned. KEGG R01174; MetaNetX MNXR102390.
- O2 + 2 Isobutyryl-CoA -> 2 H2O + 2 Methacrylyl-CoA in the cytosol. 2-Methylpropanoyl-CoA:oxygen 2,3-oxidoreductase (EC 1.3.8.1), no gene assigned.
- H+ + FAD + Isobutyryl-CoA <-> FADH2 + Methacrylyl-CoA in the cytosol. isobutyryl-CoA dehydrogenase (EC 1.3.8.5), no gene assigned. MetaNetX MNXR95319.
- L-Glutamate5-semialdehyde -> H+ + H2O + 1-Pyrroline-5-carboxylate in the cytosol. L-glutamate 5-semialdehyde dehydratase (spontaneous), no gene assigned. KEGG R03314; MetaNetX MNXR99897.
- H2O + Hydrouracil -> H+ + 3-Ureidopropanoate in the cytosol. 5,6-Dihydrouracil amidohydrolase (EC 3.5.2.2), no gene assigned. KEGG R02269; MetaNetX MNXR97432.
- NADP + H2 <-> H+ + NADPH in the cytosol. hydrogen:NADP+ oxidoreductase (EC 1.12.1.3), no gene assigned. KEGG R07181; MetaNetX MNXR100481.
- Carbamoylphosphate + N-Acetylornithine -> H+ + Phosphate + N-Acetyl-L-citrulline in the cytosol. carbamoyl-phosphate:N2-acetyl-L-ornithine carbamoyltransferase (EC 2.1.3.9), no gene assigned. KEGG R07245; MetaNetX MNXR110930.
- 10-Formyltetrahydrofolate + GAR <-> H+ + Tetrahydrofolate + N-Formyl-GAR in the cytosol. 10-Formyltetrahydrofolate:5'-phosphoribosylglycinamide formyltransferase (EC 2.1.2.2), no gene assigned. KEGG R04325; MetaNetX MNXR99623.
- H2O + ATP + L-Glutamine + N-Formyl-GAR -> H+ + ADP + Phosphate + L-Glutamate + 5'-Phosphoribosylformylglycinamidine in the cytosol. 5'-Phosphoribosylformylglycinamide:L-glutamine amido-ligase (ADP-forming) (EC 6.3.5.3), no gene assigned. MetaNetX MNXR108904.
- ATP + 5'-Phosphoribosylformylglycinamidine -> H+ + ADP + Phosphate + AIR in the cytosol. 2-(Formamido)-N1-(5-phosphoribosyl)acetamidine cyclo-ligase (ADP-forming) (EC 6.3.3.1), no gene assigned. MetaNetX MNXR108734.
- CO2 + H2O + ATP + AIR -> 2 H+ + ADP + Phosphate + 5'-Phosphoribosyl-4-carboxy-5-aminoimidazole in the cytosol. phosphoribosylaminoimidazole carboxylase (ATP-dependent) (EC 6.3.4.18), no gene assigned.
- H+ + FAD + Hexanoyl-CoA <-> FADH2 + (2E)-Hexenoyl-CoA in the cytosol. Hexanoyl-CoA:(acceptor) 2,3-oxidoreductase (EC 1.3.8.1), no gene assigned. KEGG R04751; MetaNetX MNXR109093.
- H+ [extracellular space] + L-Serine [extracellular space] <-> H+ [cytosol] + L-Serine [cytosol]. SERt2 (EC 2.A.42.-.-), no gene assigned. MetaNetX MNXR104352.
- L-Serine + CDP-1,2-dioctadecanoylglycerol -> 2 H+ + CMP + phosphatidylserine dioctadecanoyl in the cytosol. Phosphatidylserine syntase (n-C18:0) (EC 2.7.8.8), no gene assigned.
- L-Serine + CDP-1,2-diisoheptadecanoylglycerol -> 2 H+ + CMP + Diisoheptadecanoylphosphatidylserine in the cytosol. isoheptadecanoyl-CDPdiacylglycerol-serine O-phosphatidyltransferase (EC 2.7.8.8), no gene assigned.
- L-Serine + CDP-1,2-dianteisoheptadecanoylglycerol -> 2 H+ + CMP + Dianteisoheptadecanoylphosphatidylserine in the cytosol. anteisoheptadecanoyl-CDPdiacylglycerol-serine O-phosphatidyltransferase (EC 2.7.8.8), no gene assigned.
- H+ [extracellular space] + Melibiose [extracellular space] <-> H+ [cytosol] + Melibiose [cytosol]. melibiose transport in via symport, no gene assigned. MetaNetX MNXR101460.
- H2O + two linked disacharide tetrapeptide murein units (uncrosslinked, middle of chain) <-> D-Alanine + two linked disacharide tetrapeptide and tripeptide murein units (uncrosslinked, middle of chain) in the cytosol. murein L,D-carboxypeptidase (murein4p4p) (periplasm) (EC 3.4.17.13), no gene assigned.
- H2O + two linked disacharide pentapeptide murein units (uncrosslinked, middle of chain) <-> Ala-Ala + two linked disacharide pentapeptide and tripeptide murein units (uncrosslinked, middle of chain) in the cytosol. murein L,D-carboxypeptidase (murein5p5p) (periplasm) (EC 3.4.17.13), no gene assigned.
- H+ [extracellular space] + Sorbitol [extracellular space] <-> H+ [cytosol] + Sorbitol [cytosol]. D-sorbitol transport in via proton symport, no gene assigned.
- H+ [extracellular space] + Xylitol [extracellular space] <-> H+ [cytosol] + Xylitol [cytosol]. Xylitol transport via proton symport, no gene assigned.
- NAD + Xylitol <-> H+ + NADH + L-Lyxulose in the cytosol. xylitol:NAD oxidoreductase (EC 1.1.1.9), no gene assigned. KEGG R01896; MetaNetX MNXR105262.
- H+ [extracellular space] + L-Threonine [extracellular space] <-> H+ [cytosol] + L-Threonine [cytosol]. THRt2, no gene assigned. MetaNetX MNXR104850.
- H+ [extracellular space] + L-Tryptophan [extracellular space] <-> H+ [cytosol] + L-Tryptophan [cytosol]. L-tryptophan transport in via proton symport (EC 2.A.3.1.-), no gene assigned. MetaNetX MNXR104950.
- H+ [extracellular space] + D-Galacturonate [extracellular space] <-> H+ [cytosol] + D-Galacturonate [cytosol]. D-galacturonate transport via proton symport, reversible (EC 2.A.1.14.-), no gene assigned.
- (S)-3-Hydroxyoctadecanoyl-CoA <-> H2O + (2E)-Octadecenoyl-CoA in the cytosol. 3-hydroxyacyl-CoA dehydratase (3-hydroxyoctadecanoyl-CoA) (EC 4.2.1.17), no gene assigned.
- NAD [extracellular space] <-> NAD [cytosol]. NAD transport, nuclear through pores, no gene assigned. MetaNetX MNXR101900.
- H2O [cytosol] + ATP [cytosol] + L-Leucine [extracellular space] -> H+ [cytosol] + ADP [cytosol] + Phosphate [cytosol] + L-Leucine [cytosol]. nonpolar-amino-acid-transporting ATPase (EC 3.6.3.22), no gene assigned. MetaNetX MNXR101054.
- H2O [cytosol] + ATP [cytosol] + L-Valine [extracellular space] -> H+ [cytosol] + ADP [cytosol] + Phosphate [cytosol] + L-Valine [cytosol]. nonpolar-amino-acid-transporting ATPase (EC 3.6.3.22), no gene assigned. MetaNetX MNXR105187.
- H2O [cytosol] + ATP [cytosol] + L-Isoleucine [extracellular space] -> H+ [cytosol] + ADP [cytosol] + Phosphate [cytosol] + L-Isoleucine [cytosol]. nonpolar-amino-acid-transporting ATPase (EC 3.6.3.22), no gene assigned. MetaNetX MNXR100821.
- H+ [extracellular space] + GLCN [extracellular space] <-> H+ [cytosol] + GLCN [cytosol]. D-gluconate transport via proton symport, reversible, no gene assigned. MetaNetX MNXR100209.
- GLCN -> H2O + 2-keto-3-deoxygluconate in the cytosol. D-gluconate hydro-lyase (2-dehydro-3-deoxy-D-gluconate-forming) (EC 4.2.1.140, 4.2.1.39), no gene assigned. MetaNetX MNXR107047.
- ddca [cytosol] <-> ddca [extracellular space]. Fatty acid (dodecanoate) transport via facilitated irreversible diffusion (extracellular to periplasm), no gene assigned.
- H2O + Glycochenodeoxycholate -> Glycine + Chenodiol in the extracellular space. Glycochenodeoxycholate amidohydrolase (EC 3.5.1.24), no gene assigned. KEGG R03975; MetaNetX MNXR108562.
- H2O [cytosol] + ATP [cytosol] + Glycine [extracellular space] -> H+ [cytosol] + ADP [cytosol] + Phosphate [cytosol] + Glycine [cytosol]. ATP phosphohydrolase (polar-amino-acid-importing) (EC 3.6.3.21), encoded by CP012938_1_1788.
- 2-methyl-3-hydroxy-butyryl-CoA <-> H2O + Tiglyl-CoA in the cytosol. (2S,3S)-3-Hydroxy-2-methylbutanoyl-CoA hydro-liase (EC 4.2.1.17), no gene assigned. KEGG R04204; MetaNetX MNXR97894.
- H+ + NADH + Tiglyl-CoA -> NAD + 2-Methylbutyryl-CoA in the cytosol. 2-methyl-branched-chain-acyl-CoA:NAD+ 2-oxidoreductase (EC 1.3.8.5), no gene assigned.
- 17 H+ + 12 NADPH + 6 Malonyl-CoA + 2-Methylbutyryl-CoA -> 6 CO2 + 5 H2O + 12 NADP + 7 CoA + fa12 in the cytosol. b-ketoacyl synthetase (Anteiso-C17:0), no gene assigned.
- H+ + FAD + 2-Methylbutyryl-CoA <-> FADH2 + Tiglyl-CoA in the cytosol. Branched-chain acyl-CoA dehydrogenase (EC 1.3.8.5), no gene assigned.
- H2O + Glycocholate -> Glycine + Cholate in the extracellular space. Glycocholate amidohydrolase (EC 3.5.1.24), no gene assigned. KEGG R05835; MetaNetX MNXR109872.
- NAD + 3-Phosphoglycerate <-> H+ + NADH + 3-Phosphonooxypyruvate in the cytosol. 3-Phospho-D-glycerate:NAD+ 2-oxidoreductase (EC 1.1.1.95), no gene assigned. KEGG R01513; MetaNetX MNXR102527.
- H2O + Taurocholate -> Cholate + Taurine in the extracellular space. Taurocholate amidohydrolase (EC 3.5.1.74), no gene assigned. KEGG R02797; MetaNetX MNXR107729.
- ATP + 2-Oxoglutarate + H2CO3 -> H+ + ADP + Phosphate + Oxalosuccinate in the cytosol. rxn11735 (EC 6.4.1.7), no gene assigned. KEGG R08201; MetaNetX MNXR111772.
- H2O + Taurochenodeoxycholate -> Chenodiol + Taurine in the extracellular space. chenodeoxycholoyltaurine amidohydrolase (EC 3.5.1.74), no gene assigned. KEGG R03977; MetaNetX MNXR108563.
- H2O + L-myo-Inositol 5-phosphate -> H+ + Phosphate + L-Inositol in the cytosol. RXN-10953 (EC 3.1.3.25), no gene assigned.
- NAD + D-Malate -> CO2 + Pyruvate + NADH in the cytosol. (R)-Malate:NAD+ oxidoreductase (decarboxylating) (EC 1.1.1.83), no gene assigned. KEGG R00215; MetaNetX MNXR101339.
- D-Malate <-> H2O + Maleate in the cytosol. (R)-Malate hydro-lyase (EC 4.2.1.31), no gene assigned. KEGG R02419; MetaNetX MNXR107494.
- NAD + Homoisocitrate -> CO2 + NADH + 2-Oxoadipate in the cytosol. (1R,2S)-1-hydroxybutane-1,2,4-tricarboxylate:NAD+ oxidoreductase (decarboxylating) (EC 1.1.1.87, 1.1.1.286), no gene assigned. KEGG R01934; MetaNetX MNXR107239.
- Homocitrate <-> H2O + cis-Homoaconitate in the cytosol. 2-Hydroxybutane-1,2,4-tricarboxylate hydro-lyase (EC 4.2.1.114), no gene assigned. MetaNetX MNXR108174.
- Homoisocitrate <-> H2O + cis-Homoaconitate in the cytosol. Homoisocitrate hydro-lyase (EC 4.2.1.114), no gene assigned. KEGG R04371; MetaNetX MNXR100552.
- H+ + H2O + Feruloyl-CoA <-> 4-Hydroxy-3-methoxyphenyl-beta-hydroxypropionyl-CoA in the cytosol. trans-feruloyl-CoA hydro-lyase (EC 4.1.2.61), no gene assigned. KEGG R05772; MetaNetX MNXR109826.
- H+ [extracellular space] + L-Lysine [extracellular space] <-> H+ [cytosol] + L-Lysine [cytosol]. Lysine transporter, no gene assigned. MetaNetX MNXR101266.
- H2O + D-fructose-1-phosphate -> Phosphate + D-Fructose in the cytosol. rxn12188 (EC 3.1.3.68), no gene assigned. KEGG R08548; MetaNetX MNXR112088.
- NADP + ALPHA-D-GLUCOSE <-> H+ + NADPH + Gluconolactone in the cytosol. D-glucose:NADP+ 1-oxidoreductase (EC 1.1.1.119, 1.1.1.360), no gene assigned.
- H2O [cytosol] + Gluconolactone [cytosol] -> GLCN [cytosol] + H+ [extracellular space]. gluconolactonase (EC 3.1.1.17), no gene assigned. KEGG R01519; MetaNetX MNXR107037.
- 2-Aminoadipate 6-semialdehyde -> H+ + H2O + delta1-Piperideine-6-L-carboxylate in the cytosol. (S)-2-Amino-6-oxohexanoate hydro-lyase (spontaneous) (EC 1.4.1.18), no gene assigned. KEGG R02317; MetaNetX MNXR107438.
- NADH + Acrylyl-CoA -> NAD + Propionyl-CoA in the cytosol. acryloyl-CoA reductase (EC 1.3.1.95), no gene assigned.
- H+ [extracellular space] + PAN [extracellular space] <-> H+ [cytosol] + PAN [cytosol]. Pantothenate reversible transport via proton symport, no gene assigned.
- H2O [cytosol] + ATP [cytosol] + Zn2+ [extracellular space] -> H+ [cytosol] + ADP [cytosol] + Phosphate [cytosol] + Zn2+ [cytosol]. zinc transport via ABC system (EC 3.A.1.15.-, 7.2.2.s), encoded by CP012938_1_2614 or CP012938_1_4217 or CP012938_1_521. MetaNetX MNXR105281.
- H2O [cytosol] + ATP [cytosol] + Zn2+ [cytosol] -> H+ [cytosol] + ADP [cytosol] + Phosphate [cytosol] + Zn2+ [extracellular space]. Zn2+-exporting ATPase (EC 3.6.3.5, 7.2.2.j), encoded by CP012938_1_2614 or CP012938_1_4217 or CP012938_1_521. MetaNetX MNXR105277.
- Zn2+ [cytosol] + 2 H+ [extracellular space] <-> 2 H+ [cytosol] + Zn2+ [extracellular space]. zinc (Zn+2) transport out via proton antiport (periplasm), encoded by CP012938_1_1964 or CP012938_1_2031 or CP012938_1_2282 or CP012938_1_2692 or CP012938_1_3194 or CP012938_1_4042 or CP012938_1_750 or CP012938_1_948. MetaNetX MNXR105278.
- H2O [cytosol] + ATP [cytosol] + Putrescine [extracellular space] -> H+ [cytosol] + ADP [cytosol] + Phosphate [cytosol] + Putrescine [cytosol]. putrescine transport via ABC system (EC 3.6.3.31), encoded by CP012938_1_1283. MetaNetX MNXR103338.
- H+ + NADPH + Putrescine + L-Aspartate4-semialdehyde <-> H2O + NADP + (2S)-2-amino-5-[(3-aminopropyl)amino]pentanoate in the cytosol. carboxyspermidine:NADP+ oxidoreductase (EC 1.5.1.-, 1.5.1.43), no gene assigned.
- H+ + (2S)-2-amino-5-[(3-aminopropyl)amino]pentanoate -> CO2 + Spermidine in the cytosol. carboxyspermidine carboxy-lyase (spermidine-forming) (EC 4.1.1.-, 4.1.1.96), no gene assigned.
- Spermidine [cytosol] + H+ [extracellular space] -> H+ [cytosol] + Spermidine [extracellular space]. spermidine transport in via proton antiport, no gene assigned. MetaNetX MNXR104497.
- H2O [cytosol] + ATP [cytosol] + Spermidine [extracellular space] -> H+ [cytosol] + ADP [cytosol] + Phosphate [cytosol] + Spermidine [cytosol]. spermidine transport via ABC system (EC 3.6.3.31), encoded by CP012938_1_1283. MetaNetX MNXR104494.
- Putrescine [cytosol] + H+ [extracellular space] -> H+ [cytosol] + Putrescine [extracellular space]. putrescine transport in via proton antiport, irreversible, no gene assigned.
- H2O [cytosol] + ATP [cytosol] + Co2+ [extracellular space] -> H+ [cytosol] + ADP [cytosol] + Phosphate [cytosol] + Co2+ [cytosol]. Cobalt-ABC transport, encoded by CP012938_1_1222 or CP012938_1_1223 or CP012938_1_2614 or CP012938_1_3458 or CP012938_1_521.
- H2O [cytosol] + ATP [cytosol] + Co2+ [cytosol] -> H+ [cytosol] + ADP [cytosol] + Phosphate [cytosol] + Co2+ [extracellular space]. Cobalt (Co+2) ABC transporter (periplasm), encoded by CP012938_1_1222 or CP012938_1_1223 or CP012938_1_2614 or CP012938_1_3458 or CP012938_1_521.
- Co2+ [cytosol] + 2 H+ [extracellular space] <-> 2 H+ [cytosol] + Co2+ [extracellular space]. cobalt (Co+2) transport out via proton antiport (periplasm), encoded by CP012938_1_1230 or CP012938_1_1964 or CP012938_1_2031 or CP012938_1_2108 or CP012938_1_2120 or CP012938_1_2282 or CP012938_1_2692 or CP012938_1_345 or CP012938_1_4042 or CP012938_1_750 or CP012938_1_948.
- H2O [cytosol] + ATP [cytosol] + L-Arabinose [extracellular space] -> H+ [cytosol] + ADP [cytosol] + Phosphate [cytosol] + L-Arabinose [cytosol]. L-arabinose transport via ABC system, no gene assigned.
- L-Arabinose [extracellular space] + H+ [extracellular space] <-> H+ [cytosol] + L-Arabinose [cytosol]. L-arabinose transport via proton symport, encoded by CP012938_1_199 or CP012938_1_211 or CP012938_1_287 or CP012938_1_3142 or CP012938_1_812.
- L-Arabinose [cytosol] + H+ [extracellular space] -> H+ [cytosol] + L-Arabinose [extracellular space]. L-arabinose transport via proton antiport (periplasm), encoded by CP012938_1_199 or CP012938_1_211 or CP012938_1_287 or CP012938_1_3142 or CP012938_1_812.
- H2O [cytosol] + ATP [cytosol] + Ni2+ [extracellular space] -> H+ [cytosol] + ADP [cytosol] + Phosphate [cytosol] + Ni2+ [cytosol]. nickel transport via ABC system (EC 3.6.3.24, 7.2.2.i), encoded by CP012938_1_1222 or CP012938_1_1223 or CP012938_1_2614 or CP012938_1_2637 or CP012938_1_3458 or CP012938_1_521 or CP012938_1_657.
- H2O [cytosol] + ATP [cytosol] + Ni2+ [cytosol] -> H+ [cytosol] + ADP [cytosol] + Phosphate [cytosol] + Ni2+ [extracellular space]. Nickle (Ni+2) ABC transporter (periplasm), encoded by CP012938_1_1222 or CP012938_1_1223 or CP012938_1_2614 or CP012938_1_2637 or CP012938_1_3458 or CP012938_1_521 or CP012938_1_657.
- Ni2+ [cytosol] + 2 H+ [extracellular space] <-> 2 H+ [cytosol] + Ni2+ [extracellular space]. nickle (Ni+2) transport out via proton antiport (periplasm), encoded by CP012938_1_1964 or CP012938_1_2031 or CP012938_1_2282 or CP012938_1_2692 or CP012938_1_4042 or CP012938_1_750 or CP012938_1_948.
- Na+ [extracellular space] + L-Glutamine [extracellular space] <-> L-Glutamine [cytosol] + Na+ [cytosol]. Na+ Glutamine symporter, encoded by CP012938_1_4616.
- H+ [extracellular space] + L-Glutamine [extracellular space] <-> H+ [cytosol] + L-Glutamine [cytosol]. L-glutamine reversible transport via proton symport, encoded by CP012938_1_4616.
- L-Glutamine [cytosol] + H+ [extracellular space] -> H+ [cytosol] + L-Glutamine [extracellular space]. L-glutamine transport in via proton antiport (vacuolar), encoded by CP012938_1_4616.
- H2O [cytosol] + ATP [cytosol] + L-Glutamine [extracellular space] -> H+ [cytosol] + ADP [cytosol] + Phosphate [cytosol] + L-Glutamine [cytosol]. rxn11101 (EC 3.6.3.21, 7.4.2.1), encoded by CP012938_1_4616. MetaNetX MNXR100258.
- H2O + L-Glutamine + PRPP -> H+ + L-Glutamate + PPi + 5-Phosphoribosylamine in the cytosol. 5-phosphoribosylamine:diphosphate phospho-alpha-D-ribosyltransferase (glutamate-amidating) (EC 2.4.2.14), no gene assigned. KEGG R01072; MetaNetX MNXR100287.
- H+ [extracellular space] + L-Arginine [extracellular space] <-> H+ [cytosol] + L-Arginine [cytosol]. Arginine symporter, encoded by CP012938_1_56.
- L-Arginine [cytosol] + H+ [extracellular space] -> H+ [cytosol] + L-Arginine [extracellular space]. L-arginine transport out via proton antiport (cytoplasm to periplasm), encoded by CP012938_1_56.
- H+ [extracellular space] + L-Asparagine [extracellular space] <-> H+ [cytosol] + L-Asparagine [cytosol]. L-asparagine transport in via proton symport, encoded by CP012938_1_2769 or CP012938_1_4616. MetaNetX MNXR96066.
- L-Asparagine [cytosol] + H+ [extracellular space] -> H+ [cytosol] + L-Asparagine [extracellular space]. L-asparagine transport in via proton antiport (vacuolar), encoded by CP012938_1_2769 or CP012938_1_4616.
- H2O [cytosol] + ATP [cytosol] + Ca2+ [cytosol] -> H+ [cytosol] + ADP [cytosol] + Phosphate [cytosol] + Ca2+ [extracellular space]. calcium efflux  via ABC system (EC 3.6.3.-, 3.6.3.8, 7.2.2.h), encoded by CP012938_1_2637 or CP012938_1_657. MetaNetX MNXR96435.
- 2 H+ [extracellular space] + Ca2+ [cytosol] <-> 2 H+ [cytosol] + Ca2+ [extracellular space]. calcium transport in/out via proton antiporter (EC 2.A.19.-.-), no gene assigned.
- H2O [cytosol] + ATP [cytosol] + Ca2+ [extracellular space] -> H+ [cytosol] + ADP [cytosol] + Phosphate [cytosol] + Ca2+ [cytosol]. calcium transport via ABC system (EC 3.6.3.-), encoded by CP012938_1_2637 or CP012938_1_657. MetaNetX MNXR96434.
- 3 Na+ [extracellular space] + Ca2+ [cytosol] -> 3 Na+ [cytosol] + Ca2+ [extracellular space]. calcium / sodium antiporter (1:1), no gene assigned.
- H2O [cytosol] + ATP [cytosol] + Cd2+ [cytosol] -> H+ [cytosol] + ADP [cytosol] + Phosphate [cytosol] + Cd2+ [extracellular space]. Cadmium-translocating P-type ATPase (EC 3.6.3.3, 3.6.3.46, 3.A.3.-.-), encoded by CP012938_1_2614 or CP012938_1_2637 or CP012938_1_521 or CP012938_1_657.
- H+ [extracellular space] + Cd2+ [cytosol] <-> H+ [cytosol] + Cd2+ [extracellular space]. cadmium (Cd+2) transport out via proton antiport (periplasm), encoded by CP012938_1_1964 or CP012938_1_2031 or CP012938_1_2282 or CP012938_1_2692 or CP012938_1_3194 or CP012938_1_4042 or CP012938_1_750 or CP012938_1_948.
- H2O [cytosol] + ATP [cytosol] + Cd2+ [extracellular space] -> H+ [cytosol] + ADP [cytosol] + Phosphate [cytosol] + Cd2+ [cytosol]. cadmium transport in via ABC system, encoded by CP012938_1_2614 or CP012938_1_2637 or CP012938_1_521 or CP012938_1_657.
- H2O [cytosol] + ATP [cytosol] + Cu2+ [cytosol] -> H+ [cytosol] + ADP [cytosol] + Phosphate [cytosol] + Cu2+ [extracellular space]. Copper-transporting ATPase (EC 3.6.3.-, 3.6.3.4, 3.A.3.-.-), encoded by CP012938_1_2614 or CP012938_1_521. MetaNetX MNXR96950.
- H+ [extracellular space] + Cu2+ [cytosol] <-> H+ [cytosol] + Cu2+ [extracellular space]. copper transport out via proton antiport, encoded by CP012938_1_149 or CP012938_1_1964 or CP012938_1_2031 or CP012938_1_2282 or CP012938_1_2692 or CP012938_1_3194 or CP012938_1_4042 or CP012938_1_750 or CP012938_1_948.
- H2O [cytosol] + ATP [cytosol] + Cu2+ [extracellular space] -> H+ [cytosol] + ADP [cytosol] + Phosphate [cytosol] + Cu2+ [cytosol]. Copper transport via ABC system, encoded by CP012938_1_2614 or CP012938_1_521.
- H+ [extracellular space] + Formate [extracellular space] <-> H+ [cytosol] + Formate [cytosol]. formate transport in via proton symport, encoded by CP012938_1_4241.
- Formate [cytosol] + H+ [extracellular space] -> H+ [cytosol] + Formate [extracellular space]. formate transport out via proton antiport, encoded by CP012938_1_4241.
- Formate [cytosol] + H+ [extracellular space] + Oxalate [extracellular space] <-> H+ [cytosol] + Oxalate [cytosol] + Formate [extracellular space]. oxalate formate antiporter, encoded by CP012938_1_4241.
- H+ [extracellular space] + Ornithine [extracellular space] <-> H+ [cytosol] + Ornithine [cytosol]. Arginine permease, encoded by CP012938_1_56.
- Ornithine [cytosol] + H+ [extracellular space] -> H+ [cytosol] + Ornithine [extracellular space]. ornithine mitochondrial transport via proton antiport, encoded by CP012938_1_56.
- Carbamoylphosphate + Ornithine -> H+ + Phosphate + Citrulline in the cytosol. Carbamoyl-phosphate:L-ornithine carbamoyltransferase (EC 2.1.3.3), no gene assigned. KEGG R01398; MetaNetX MNXR102137.
- 2 NAD + 5-Methyltetrahydrofolate + 2 Reducedferredoxin <-> 2 NADH + 5-10-Methylenetetrahydrofolate + 2 Oxidizedferredoxin in the cytosol. methylene tetrahydrofolate reductase (bifurcating), no gene assigned.
- CoA + 2-Oxobutyrate + 2 Oxidizedferredoxin -> CO2 + H+ + Propionyl-CoA + 2 Reducedferredoxin in the cytosol. 2-oxobutanoate:ferredoxin 2-oxidoreductase (CoA-propionylating) (EC 1.2.7.1), no gene assigned.
- H2O [cytosol] + ATP [cytosol] + D-Ribose [extracellular space] -> H+ [cytosol] + ADP [cytosol] + Phosphate [cytosol] + D-Ribose [cytosol]. monosaccharide-transporting ATPase (EC 3.6.3.17), no gene assigned. MetaNetX MNXR104034.
- H2O [cytosol] + ATP [cytosol] + D-Ribose [cytosol] -> H+ [cytosol] + ADP [cytosol] + Phosphate [cytosol] + D-Ribose [extracellular space]. D-ribose transport out via ABC system (EC 3.A.1.2.-), no gene assigned.